A KEGG organism pathway
Organism: Cereibacter sphaeroides 2.4.1 (Prokaryotes > Bacteria > Alphaproteobacteria > Cereibacter)
The steps and any description are KEGG's general ones. This genome's genes are matched to them by orthology.

## Reaction sequence 1
Step 1: Pyruvate => (S)-2-Acetolactate. (S)-2-Acetolactate + CO2 <=> 2 Pyruvate (R00226, EC 2.2.1.6). Catalysed by acetolactate synthase I/II/III large subunit: RSP_2637; acetolactate synthase I/III small subunit: ilvH (RSP_2636).
Step 2: (S)-2-Acetolactate <=> 3-Hydroxy-3-methyl-2-oxobutanoic acid (R05071, EC 1.1.1.86). Catalysed by ketol-acid reductoisomerase: RSP_1865.
Step 3: 3-Hydroxy-3-methyl-2-oxobutanoic acid <=> (R)-2,3-Dihydroxy-3-methylbutanoate. (R)-2,3-Dihydroxy-3-methylbutanoate + NADP+ <=> 3-Hydroxy-3-methyl-2-oxobutanoic acid + NADPH + H+ (R04440, EC 1.1.1.86). Catalysed by ketol-acid reductoisomerase: RSP_1865.
* Alternative to steps 2-3: (S)-2-Acetolactate => (R)-2,3-Dihydroxy-3-methylbutanoate. (R)-2,3-Dihydroxy-3-methylbutanoate + NADP+ <=> (S)-2-Acetolactate + NADPH + H+ (R04439, EC 1.1.1.86). Catalysed by ketol-acid reductoisomerase: RSP_1865.
Step 4: (R)-2,3-Dihydroxy-3-methylbutanoate => 3-Methyl-2-oxobutanoic acid. (R)-2,3-Dihydroxy-3-methylbutanoate <=> 3-Methyl-2-oxobutanoic acid + H2O (R04441, EC 4.2.1.9). Catalysed by dihydroxy-acid dehydratase: ilvD (RSP_3074).
Step 5: 3-Methyl-2-oxobutanoic acid => L-Valine. L-Valine + 2-Oxoglutarate <=> 3-Methyl-2-oxobutanoic acid + L-Glutamate (R01214, EC 2.6.1.42). Catalysed by branched-chain amino acid aminotransferase: ilvE1 (RSP_1140), ilvE2 (RSP_1215), ilvE (RSP_2216).
Step 6: New starting compound: 2-Oxobutanoate => (S)-2-Aceto-2-hydroxybutanoate. Pyruvate + 2-Oxobutanoate <=> (S)-2-Aceto-2-hydroxybutanoate + CO2 (R08648, EC 2.2.1.6). Catalysed by acetolactate synthase I/II/III large subunit: RSP_2637; acetolactate synthase I/III small subunit: ilvH.
Step 7: (S)-2-Aceto-2-hydroxybutanoate <=> (R)-3-Hydroxy-3-methyl-2-oxopentanoate (R05069, EC 1.1.1.86). Catalysed by ketol-acid reductoisomerase: RSP_1865.
Step 8: (R)-3-Hydroxy-3-methyl-2-oxopentanoate <=> (R)-2,3-Dihydroxy-3-methylpentanoate. (R)-2,3-Dihydroxy-3-methylpentanoate + NADP+ <=> (R)-3-Hydroxy-3-methyl-2-oxopentanoate + NADPH + H+ (R05068, EC 1.1.1.86). Catalysed by ketol-acid reductoisomerase: RSP_1865.
Step 9: (R)-2,3-Dihydroxy-3-methylpentanoate => (S)-3-Methyl-2-oxopentanoic acid. (R)-2,3-Dihydroxy-3-methylpentanoate <=> (S)-3-Methyl-2-oxopentanoic acid + H2O (R05070, EC 4.2.1.9). Catalysed by dihydroxy-acid dehydratase: ilvD.
Step 10: (S)-3-Methyl-2-oxopentanoic acid => L-Isoleucine. L-Isoleucine + 2-Oxoglutarate <=> (S)-3-Methyl-2-oxopentanoic acid + L-Glutamate (R02199, EC 2.6.1.42). Catalysed by branched-chain amino acid aminotransferase: ilvE1, ilvE2, ilvE.

## Reaction sequence 2
Step 1: 3-Methyl-2-oxobutanoic acid + Acetyl-CoA => alpha-Isopropylmalate. alpha-Isopropylmalate + CoA <=> Acetyl-CoA + 3-Methyl-2-oxobutanoic acid + H2O (R01213, EC 2.3.3.13). Catalysed by 2-isopropylmalate synthase: leuA (RSP_2330), RSP_2723.
Step 2: alpha-Isopropylmalate <=> (2R,3S)-3-Isopropylmalate. alpha-Isopropylmalate <=> 2-Isopropylmaleate + H2O (R03968, EC 4.2.1.33). Catalysed by 3-isopropylmalate/(R)-2-methylmalate dehydratase large subunit: leuC (RSP_0863); 3-isopropylmalate/(R)-2-methylmalate dehydratase small subunit: leuD (RSP_0862). Then: (2R,3S)-3-Isopropylmalate <=> 2-Isopropylmaleate + H2O (R04001, EC 4.2.1.33). Catalysed by 3-isopropylmalate/(R)-2-methylmalate dehydratase large subunit: leuC; 3-isopropylmalate/(R)-2-methylmalate dehydratase small subunit: leuD.
Step 3: (2R,3S)-3-Isopropylmalate => 4-Methyl-2-oxopentanoate. (2R,3S)-3-Isopropylmalate + NAD+ <=> (2S)-2-Isopropyl-3-oxosuccinate + NADH + H+ (R04426, EC 1.1.1.85). Catalysed by 3-isopropylmalate dehydrogenase: leuB (RSP_0859). Then: 4-Methyl-2-oxopentanoate + CO2 <=> (2S)-2-Isopropyl-3-oxosuccinate (R01652). Non-enzymatic.

## Reaction sequence 3 (genes listed for only part of it)
Step 1: Pyruvate => (R)-2-Methylmalate. Reaction R07399. No gene is listed for this step.
Step 2: (R)-2-Methylmalate => 2-Methylmaleate. (R)-2-Methylmalate <=> 2-Methylmaleate + H2O (R03896, EC 4.2.1.35). Catalysed by 3-isopropylmalate/(R)-2-methylmalate dehydratase large subunit: leuC; 3-isopropylmalate/(R)-2-methylmalate dehydratase small subunit: leuD.
Step 3: 2-Methylmaleate => D-erythro-3-Methylmalate. 2-Methylmaleate + H2O <=> D-erythro-3-Methylmalate (R03898, EC 4.2.1.35). Catalysed by 3-isopropylmalate/(R)-2-methylmalate dehydratase large subunit: leuC; 3-isopropylmalate/(R)-2-methylmalate dehydratase small subunit: leuD.
Step 4: D-erythro-3-Methylmalate => 2-Oxobutanoate. 2-Oxobutanoate + CO2 + NADH + H+ <=> D-erythro-3-Methylmalate + NAD+ (R00994, EC 1.1.1.85). Catalysed by 3-isopropylmalate dehydrogenase: leuB.

## Further reactions
* L-Threonine => 2-Oxobutanoate. L-Threonine <=> 2-Oxobutanoate + Ammonia (R00996, EC 4.3.1.19). Catalysed by threonine dehydratase: RSP_2252.
* L-Leucine <=> 4-Methyl-2-oxopentanoate. L-Leucine + 2-Oxoglutarate <=> 4-Methyl-2-oxopentanoate + L-Glutamate (R01090, EC 2.6.1.42). Catalysed by branched-chain amino acid aminotransferase: ilvE1, ilvE2, ilvE.

This pathway is Valine, leucine and isoleucine biosynthesis - Cereibacter sphaeroides 2.4.1.
KEGG pathway rsp00290
Class: Metabolism > Amino acid metabolism

## Modules complete in this genome
* Valine/isoleucine biosynthesis, pyruvate => valine / 2-oxobutanoate => isoleucine (M00019)
* Isoleucine biosynthesis, threonine => 2-oxobutanoate => isoleucine (M00570)
* Leucine biosynthesis, 2-oxoisovalerate => 2-oxoisocaproate (M00432)
